Fatty acid elongation in Ureaplasma urealyticum
Subsystem of 2130.41 (emmamglass/Bacterial_Pathogens_GENRE_Database), a genome-scale metabolic model of Ureaplasma urealyticum. It holds 7 reactions and 1 gene.
The model file names no subsystems; reactions are grouped by the subsystem or pathway that their identifiers have in BiGG, VMH, KEGG or MetaCyc, so a group may be only a fragment of its pathway.
Identifiers like dex:HWD60_13890 are KEGG genes, often of other species, which seem to stand in for this genome's matching genes.

- (S)-Hydroxyoctanoyl-CoA <=> (2E)-Octenoyl-CoA + H2O in the cytosol. Enoyl-Coa Hydratase (C8:0) (EC 4.2.1.17, 4.2.1.74), encoded by dex:HWD60_13890.
- (S)-Hydroxyhexanoyl-CoA <=> (2E)-Hexenoyl-CoA + H2O in the cytosol. Enoyl-Coa Hydratase (C6:0) (EC 4.2.1.-, 4.2.1.17, 4.2.1.74), encoded by dex:HWD60_13890.
- (S)-3-Hydroxytetradecanoyl-CoA <=> (2E)-Tetradecenoyl-CoA + H2O in the cytosol. Enoyl-Coa Hydratase (C14:0) (EC 4.2.1.17, 4.2.1.74), encoded by dex:HWD60_13890.
- (S)-3-Hydroxydodecanoyl-CoA <=> (2E)-Dodecenoyl-CoA + H2O in the cytosol. Enoyl-Coa Hydratase (C12:0) (EC 4.2.1.17, 4.2.1.74), encoded by dex:HWD60_13890.
- (S)-Hydroxydecanoyl-CoA <=> (2E)-Decenoyl-CoA + H2O in the cytosol. Enoyl-Coa Hydratase (C10:0) (EC 4.2.1.17, 4.2.1.74), encoded by dex:HWD60_13890.
- (S)-3-Hydroxyacyl-CoA <=> trans-2-Enoyl-CoA + H2O in the cytosol. (3S)-3-Hydroxyacyl-CoA hydro-lyase (EC 4.2.1.-, 4.2.1.134, 4.2.1.17), encoded by dex:HWD60_13890.
- (S)-3-Hydroxyhexadecanoyl-CoA <=> (2E)-Hexadecenoyl-CoA + H2O in the cytosol. Enoyl-Coa Hydratase (C16:0) (EC 4.2.1.17, 4.2.1.74), encoded by dex:HWD60_13890.